428 (emmaatlls/git_repository_emma): Fructose and mannose metabolism
Organism: an organism or community that the file does not name
3 reactions and 4 genes.
The model file names no subsystems; reactions are grouped by the subsystem or pathway that their identifiers have in BiGG, VMH, KEGG or MetaCyc, so a group may be only a fragment of its pathway.

reaction | equation | compartment | EC | gene rule | PMID
A6PAG | ATP + D-Galactose → ADP + D-Galactose 6-phosphate + H+ | cytosol | - | - | -
FBA2: D Fructose 1 phosphate D glyceraldehyde 3 phosphate lyase | D-Fructose 1-phosphate ⇌ Dihydroxyacetone phosphate + D-Glyceraldehyde | cytosol | 4.1.2.13 | IHNGAE_00046 or IHNGAE_02813 | -
MAN1PT: Mannose 1 phosphate guanylyltransferase | GTP + H+ + D-Mannose 1-phosphate → GDP-D-mannose + Diphosphate | cytosol | 2.7.7.13 | IHNGAE_00055 or IHNGAE_01436 | -